A KEGG organism pathway
Organism: Limnohabitans sp. 63ED37-2 (Prokaryotes > Bacteria > Betaproteobacteria > Limnohabitans) (part 4 of 8)
Derived from the reference map by orthology, which does not show that the pathway is active here.

Reaction sequence 48
Step 7: Sedoheptulose 7-phosphate + D-Glyceraldehyde 3-phosphate <=> D-Erythrose 4-phosphate + D-Fructose 6-phosphate. Reaction R08575 (tal), as in step 9 of reaction sequence 3.
Step 8: D-Erythrose 4-phosphate + D-Xylulose 5-phosphate <=> D-Fructose 6-phosphate + D-Glyceraldehyde 3-phosphate. Reaction R01067 (tktA_1, tktA_2), as in step 7 of reaction sequence 3.
Step 9: D-Fructose 6-phosphate <=> alpha-D-Glucose 6-phosphate. alpha-D-Glucose 6-phosphate <=> D-Fructose 6-phosphate (R13199, EC 5.3.1.9). Catalysed by glucose-6-phosphate isomerase: pgi (L63ED372_00291).
Step 10: alpha-D-Glucose 6-phosphate <=> beta-D-Glucose 6-phosphate (R02739, EC 5.1.3.15, 5.3.1.9). Catalysed by glucose-6-phosphate 1-epimerase: yeaD (L63ED372_02587); glucose-6-phosphate isomerase: pgi.

Reaction sequence 49 (genes listed for only part of it)
Step 1: D-Ribulose 1,5-bisphosphate <=> 2-Phosphoglycolate + 3-Phospho-D-glycerate. D-Ribulose 1,5-bisphosphate + Oxygen <=> 3-Phospho-D-glycerate + 2-Phosphoglycolate (R03140, EC 4.1.1.39). Catalysed by ribulose-bisphosphate carboxylase large chain: cbbL; ribulose-bisphosphate carboxylase small chain: cbbS1.
Step 2: 2-Phosphoglycolate <=> Glycolate. 2-Phosphoglycolate + H2O <=> Glycolate + Orthophosphate (R01334, EC 3.1.3.18). Catalysed by phosphoglycolate phosphatase: gph_1 (L63ED372_00522), ppaX (L63ED372_00807), gph_3 (L63ED372_03101).
Step 3: Glycolate + Oxygen <=> Glyoxylate + Hydrogen peroxide (R00475, EC 1.1.3.15). Catalysed by glycolate dehydrogenase FAD-linked subunit: L63ED372_02759; glycolate dehydrogenase FAD-binding subunit: L63ED372_02869; glycolate dehydrogenase iron-sulfur subunit: lutA (L63ED372_02868).
Step 4: Hydrogen peroxide => Oxygen. Reaction R00009. No gene is listed for this step.
Step 5: From the product of step 3: Glyoxylate + L-Glutamate <=> 2-Oxoglutarate + Glycine. Glycine + 2-Oxoglutarate <=> Glyoxylate + L-Glutamate (R00372, EC 2.6.1.44, 2.6.1.-). Catalysed by alanine-glyoxylate transaminase / serine-glyoxylate transaminase / serine-pyruvate transaminase: L63ED372_01319, L63ED372_02928; 2-aminoadipate transaminase: lysN_1 (L63ED372_00030), lysN_2 (L63ED372_01325).
- Alternative to step 5: Glyoxylate <=> Glycine. L-Alanine + Glyoxylate <=> Pyruvate + Glycine (R00369, EC 2.6.1.44, 2.6.1.-). Catalysed by alanine-glyoxylate transaminase / serine-glyoxylate transaminase / serine-pyruvate transaminase: L63ED372_01319, L63ED372_02928; 2-aminoadipate transaminase: lysN_1, lysN_2.
Step 6: Glycine <=> L-Serine. 5,10-Methylenetetrahydrofolate + Glycine + H2O <=> Tetrahydrofolate + L-Serine (R00945, EC 2.1.2.1). Catalysed by glycine hydroxymethyltransferase: glyA2 (L63ED372_01643).
Step 7: L-Serine + Glyoxylate <=> Hydroxypyruvate + Glycine (R00588, EC 2.6.1.45). Catalysed by alanine-glyoxylate transaminase / serine-glyoxylate transaminase / serine-pyruvate transaminase: L63ED372_01319, L63ED372_02928.
Step 8: Hydroxypyruvate <=> D-Glycerate. D-Glycerate + NAD+ <=> Hydroxypyruvate + NADH + H+ (R01388, EC 1.1.1.81). Catalysed by glyoxylate/hydroxypyruvate/2-ketogluconate reductase: ghrB_2 (L63ED372_01081); glyoxylate/hydroxypyruvate reductase: ghrA (L63ED372_03186). Alternatively: D-Glycerate + NADP+ <=> Hydroxypyruvate + NADPH + H+ (R01392, EC 1.1.1.79, 1.1.1.81). Catalysed by glyoxylate/hydroxypyruvate/2-ketogluconate reductase: ghrB_2; glyoxylate/hydroxypyruvate reductase: ghrA.
Step 9: D-Glycerate <=> 3-Phospho-D-glycerate. Reaction R01514. No gene is listed for this step.
Step 10: From the product of step 7: Glycine <=> Ammonia. Reaction R01221 (gcvP, lpdA, lpd, gcvT, gcvH), as in step 4 of reaction sequence 32.

Reaction sequence 50 (genes listed for only part of it)
Step 1: UDP-N-acetyl-alpha-D-glucosamine <=> UDP-3-O-(3-hydroxytetradecanoyl)-N-acetylglucosamine. (3R)-3-Hydroxytetradecanoyl-[acyl-carrier protein] + UDP-N-acetyl-alpha-D-glucosamine <=> Acyl-carrier protein + UDP-3-O-(3-hydroxytetradecanoyl)-N-acetylglucosamine (R04567, EC 2.3.1.129). Catalysed by UDP-N-acetylglucosamine acyltransferase: lpxA (L63ED372_01547).
Step 2: UDP-3-O-(3-hydroxytetradecanoyl)-N-acetylglucosamine <=> UDP-3-O-(3-hydroxytetradecanoyl)-D-glucosamine. UDP-3-O-(3-hydroxytetradecanoyl)-N-acetylglucosamine + H2O <=> UDP-3-O-(3-hydroxytetradecanoyl)-D-glucosamine + Acetate (R04587, EC 3.5.1.108). Catalysed by UDP-3-O-[3-hydroxymyristoyl] N-acetylglucosamine deacetylase: lpxC (L63ED372_02312).
Step 3: UDP-3-O-(3-hydroxytetradecanoyl)-D-glucosamine <=> UDP-2,3-bis(3-hydroxytetradecanoyl)glucosamine. UDP-3-O-(3-hydroxytetradecanoyl)-D-glucosamine + (3R)-3-Hydroxytetradecanoyl-[acyl-carrier protein] <=> UDP-2,3-bis(3-hydroxytetradecanoyl)glucosamine + Acyl-carrier protein (R04550, EC 2.3.1.191). Catalysed by UDP-3-O-[3-hydroxymyristoyl] glucosamine N-acyltransferase: lpxD (L63ED372_01549).
Step 4: UDP-2,3-bis(3-hydroxytetradecanoyl)glucosamine <=> Lipid X. UDP-2,3-bis(3-hydroxytetradecanoyl)glucosamine + H2O <=> UMP + Lipid X (R04549, EC 3.6.1.54). Catalysed by UDP-2,3-diacylglucosamine hydrolase: lpxH_1 (L63ED372_01640).
Step 5: UDP-2,3-bis(3-hydroxytetradecanoyl)glucosamine + Lipid X <=> Lipid A disaccharide. UDP-2,3-bis(3-hydroxytetradecanoyl)glucosamine + Lipid X <=> UDP + Lipid A disaccharide (R04606, EC 2.4.1.182). Catalysed by lipid-A-disaccharide synthase: lpxB (L63ED372_01546).
Step 6: Lipid A disaccharide <=> 2,3,2'3'-Tetrakis(3-hydroxytetradecanoyl)-D-glucosaminyl-1,6-beta-D-glucosamine 1,4'-bisphosphate. ATP + Lipid A disaccharide <=> ADP + 2,3,2'3'-Tetrakis(3-hydroxytetradecanoyl)-D-glucosaminyl-1,6-beta-D-glucosamine 1,4'-bisphosphate (R04657, EC 2.7.1.130). Catalysed by tetraacyldisaccharide 4'-kinase: lpxK (L63ED372_01661).
Step 7: 2,3,2'3'-Tetrakis(3-hydroxytetradecanoyl)-D-glucosaminyl-1,6-beta-D-glucosamine 1,4'-bisphosphate <=> 3-Deoxy-D-manno-octulosonyl-lipid IV(A). 2,3,2'3'-Tetrakis(3-hydroxytetradecanoyl)-D-glucosaminyl-1,6-beta-D-glucosamine 1,4'-bisphosphate + CMP-3-deoxy-D-manno-octulosonate <=> 3-Deoxy-D-manno-octulosonyl-lipid IV(A) + CMP (R04658, EC 2.4.99.12). Catalysed by 3-deoxy-D-manno-octulosonic-acid transferase: waaA (L63ED372_00872).
Step 8: 3-Deoxy-D-manno-octulosonyl-lipid IV(A) <=> KDO2-lipid IVA. 3-Deoxy-D-manno-octulosonyl-lipid IV(A) + CMP-3-deoxy-D-manno-octulosonate <=> KDO2-lipid IVA + CMP (R05074, EC 2.4.99.13). Catalysed by 3-deoxy-D-manno-octulosonic-acid transferase: waaA.
Step 9: KDO2-lipid IVA <=> Lauroyl-KDO2-lipid IV(A). Dodecanoyl-[acyl-carrier protein] + KDO2-lipid IVA <=> Lauroyl-KDO2-lipid IV(A) + Acyl-carrier protein (R05146, EC 2.3.1.241). Catalysed by Kdo2-lipid IVA lauroyltransferase/acyltransferase: htrB_1 (L63ED372_00300), htrB_2 (L63ED372_00301).
Step 10: Lauroyl-KDO2-lipid IV(A) <=> KDO2-lipid A. Reaction R05075. No gene is listed for this step.

Reaction sequence 51 (genes listed for only part of it)
Step 1: alpha-D-Glucose <=> alpha-D-Glucose 6-phosphate. ATP + alpha-D-Glucose <=> ADP + alpha-D-Glucose 6-phosphate (R01786, EC 2.7.1.2). Catalysed by glucokinase: glk (L63ED372_03228).
Step 2: alpha-D-Glucose 6-phosphate <=> D-Fructose 6-phosphate. Reaction R13199 (pgi), as in step 9 of reaction sequence 48.
Step 3: D-Fructose 6-phosphate <=> D-Fructose 1,6-bisphosphate. Reaction R00756 or R05805. No gene is listed for this step.
Step 4: D-Fructose 1,6-bisphosphate <=> Glycerone phosphate + D-Glyceraldehyde 3-phosphate. Reaction R01068 (fda_1, fda_2), as in step 5 of reaction sequence 3.
Step 5: Glycerone phosphate <=> D-Glyceraldehyde 3-phosphate. Reaction R01015 (tpiA), as in step 4 of reaction sequence 3.
Step 6: D-Glyceraldehyde 3-phosphate <=> 3-Phospho-D-glyceroyl phosphate. Reaction R01061 (gapA_1, gapA_2, gapA_3), as in step 3 of reaction sequence 3.
Step 7: 3-Phospho-D-glyceroyl phosphate <=> 3-Phospho-D-glycerate. Reaction R01512 (pgk_1, pgk_2), as in step 2 of reaction sequence 3.
Step 8: 3-Phospho-D-glycerate <=> 2-Phospho-D-glycerate. Reaction R01518 (gpmA, gpgP), as in step 3 of reaction sequence 12.
Step 9: 2-Phospho-D-glycerate <=> Phosphoenolpyruvate. Reaction R00658 (eno), as in step 2 of reaction sequence 12.
Step 10: Phosphoenolpyruvate <=> Pyruvate. ATP + Pyruvate <=> ADP + Phosphoenolpyruvate (R00200, EC 2.7.1.40). Catalysed by pyruvate kinase: pykA (L63ED372_00158).

Reaction sequence 52 (genes listed for only part of it)
Step 1: L-Aspartate <=> 4-Phospho-L-aspartate. Reaction R00480 (lysC), as in step 1 of reaction sequence 10.
Step 2: 4-Phospho-L-aspartate <=> L-Aspartate 4-semialdehyde. Reaction R02291 (asd), as in step 2 of reaction sequence 10.
Step 3: L-Aspartate 4-semialdehyde <=> L-Homoserine. Reaction R01773 (hom), as in step 3 of reaction sequence 19. Alternatively: Reaction R01775 (hom), as in step 3 of reaction sequence 19.
Step 4: L-Homoserine <=> O-Succinyl-L-homoserine. Succinyl-CoA + L-Homoserine <=> CoA + O-Succinyl-L-homoserine (R01777, EC 2.3.1.46). Catalysed by homoserine O-acetyltransferase/O-succinyltransferase: metX (L63ED372_02679).
Step 5: O-Succinyl-L-homoserine <=> L-Cystathionine. Reaction R03260. No gene is listed for this step.
Step 6: From the product of step 3: L-Homoserine <=> O-Phospho-L-homoserine. Reaction R01771 (thrB), as in step 4 of reaction sequence 19.
Step 7: O-Phospho-L-homoserine <=> L-Cystathionine. Reaction R13363. No gene is listed for this step.
Step 8: L-Cystathionine <=> L-Homocysteine. L-Cystathionine + H2O <=> L-Homocysteine + Ammonia + Pyruvate (R01286, EC 4.4.1.13). Catalysed by cysteine-S-conjugate beta-lyase: metC (L63ED372_01267).
Step 9: L-Homocysteine <=> L-Methionine. 5-Methyltetrahydrofolate + L-Homocysteine <=> Tetrahydrofolate + L-Methionine (R00946, EC 2.1.1.13). Catalysed by 5-methyltetrahydrofolate--homocysteine methyltransferase: metH_1 (L63ED372_02908), metH_2 (L63ED372_03050). Alternatively: 5-Methyltetrahydropteroyltri-L-glutamate + L-Homocysteine <=> Tetrahydropteroyltri-L-glutamate + L-Methionine (R04405, EC 2.1.1.14). Catalysed by 5-methyltetrahydropteroyltriglutamate--homocysteine methyltransferase: xecA1 (L63ED372_00751).

Reaction sequence 53 (genes listed for only part of it)
Step 1: Acetyl-CoA <=> Pyruvate. Reaction R01196 or R10866. No gene is listed for this step.
Step 2: Pyruvate <=> Phosphoenolpyruvate. ATP + Pyruvate + H2O <=> AMP + Phosphoenolpyruvate + Orthophosphate (R00199, EC 2.7.9.2). Catalysed by pyruvate, water dikinase: ppsA (L63ED372_01534).
Step 3: Phosphoenolpyruvate <=> Oxaloacetate. Orthophosphate + Oxaloacetate <=> H2O + Phosphoenolpyruvate + CO2 (R00345, EC 4.1.1.31). Catalysed by phosphoenolpyruvate carboxylase: ppc (L63ED372_00799).
Step 4: Oxaloacetate <=> (S)-Malate. Reaction R00342 (mdh), as in step 10 of reaction sequence 6.
Step 5: (S)-Malate <=> Fumarate. Reaction R01082 (fumB), as in step 9 of reaction sequence 6.
Step 6: Fumarate <=> Succinate. Reaction R02164 (sdhA, sdhB, sdhC, sdhD), as in step 8 of reaction sequence 6.
Step 7: Succinate <=> Succinyl-CoA. Reaction R00405 (sucD, sucC), as in step 7 of reaction sequence 6.
Step 8: Succinyl-CoA <=> 2-Oxoglutarate. Reaction R01197. No gene is listed for this step.
Step 9: 2-Oxoglutarate <=> Isocitrate. Reaction R00267 (icd), as in step 3 of reaction sequence 6.
Step 10: Isocitrate <=> cis-Aconitate. Reaction R01900 (acnB), as in step 2 of reaction sequence 6.
Step 11: cis-Aconitate <=> Citrate. Reaction R01325 (acnB), as in step 2 of reaction sequence 6.
Step 12: Citrate <=> (3S)-Citryl-CoA. Reaction R01322. No gene is listed for this step.
Step 13: (3S)-Citryl-CoA <=> Oxaloacetate + Acetyl-CoA. Reaction R00354. No gene is listed for this step.

Reaction sequence 54 (genes listed for only part of it)
Step 1: Malonyl-[acyl-carrier protein] <=> Malonyl-[acp] methyl ester. S-Adenosyl-L-methionine + Malonyl-[acyl-carrier protein] <=> S-Adenosyl-L-homocysteine + Malonyl-[acp] methyl ester (R09543, EC 2.1.1.197). Catalysed by malonyl-CoA O-methyltransferase: L63ED372_02433.
Step 2: Malonyl-[acp] methyl ester <=> 3-Ketoglutaryl-[acp] methyl ester. Malonyl-[acp] methyl ester + Malonyl-[acyl-carrier protein] <=> 3-Ketoglutaryl-[acp] methyl ester + CO2 + Acyl-carrier protein (R10115, EC 2.3.1.179). Catalysed by 3-oxoacyl-[acyl-carrier-protein] synthase II: fabF.
Step 3: 3-Ketoglutaryl-[acp] methyl ester <=> 3-Hydroxyglutaryl-[acp] methyl ester. 3-Ketoglutaryl-[acp] methyl ester + NADPH + H+ <=> 3-Hydroxyglutaryl-[acp] methyl ester + NADP+ (R10116, EC 1.1.1.100). Catalysed by 3-oxoacyl-[acyl-carrier protein] reductase: fabG_1, fabG_5, fabG_6, fabG_10.
Step 4: 3-Hydroxyglutaryl-[acp] methyl ester <=> Enoylglutaryl-[acp] methyl ester. 3-Hydroxyglutaryl-[acp] methyl ester <=> Enoylglutaryl-[acp] methyl ester + H2O (R10117, EC 4.2.1.59). Catalysed by 3-hydroxyacyl-[acyl-carrier-protein] dehydratase: fabZ.
Step 5: Enoylglutaryl-[acp] methyl ester <=> Glutaryl-[acp] methyl ester. Enoylglutaryl-[acp] methyl ester + NADPH + H+ <=> Glutaryl-[acp] methyl ester + NADP+ (R10118, EC 1.3.1.10). Catalysed by enoyl-[acyl-carrier protein] reductase I: fabI.
Step 6: Glutaryl-[acp] methyl ester <=> 3-Ketopimeloyl-[acp] methyl ester. Glutaryl-[acp] methyl ester + Malonyl-[acyl-carrier protein] <=> 3-Ketopimeloyl-[acp] methyl ester + CO2 + Acyl-carrier protein (R10119, EC 2.3.1.179). Catalysed by 3-oxoacyl-[acyl-carrier-protein] synthase II: fabF.
Step 7: 3-Ketopimeloyl-[acp] methyl ester <=> 3-Hydroxypimeloyl-[acp] methyl ester. 3-Ketopimeloyl-[acp] methyl ester + NADPH + H+ <=> 3-Hydroxypimeloyl-[acp] methyl ester + NADP+ (R10120, EC 1.1.1.100). Catalysed by 3-oxoacyl-[acyl-carrier protein] reductase: fabG_1, fabG_5, fabG_6, fabG_10.
Step 8: 3-Hydroxypimeloyl-[acp] methyl ester <=> Enoylpimeloyl-[acp] methyl ester. 3-Hydroxypimeloyl-[acp] methyl ester <=> Enoylpimeloyl-[acp] methyl ester + H2O (R10121, EC 4.2.1.59). Catalysed by 3-hydroxyacyl-[acyl-carrier-protein] dehydratase: fabZ.
Step 9: Enoylpimeloyl-[acp] methyl ester <=> Pimeloyl-[acyl-carrier protein] methyl ester. Enoylpimeloyl-[acp] methyl ester + NADPH + H+ <=> Pimeloyl-[acyl-carrier protein] methyl ester + NADP+ (R10122, EC 1.3.1.10). Catalysed by enoyl-[acyl-carrier protein] reductase I: fabI.
Step 10: Pimeloyl-[acyl-carrier protein] methyl ester <=> Pimeloyl-[acyl-carrier protein]. Reaction R09725. No gene is listed for this step.

Reaction sequence 55
Step 1: Phenylacetic acid <=> Phenylacetyl-CoA. ATP + Phenylacetic acid + CoA <=> AMP + Diphosphate + Phenylacetyl-CoA (R02539, EC 6.2.1.30). Catalysed by phenylacetate-CoA ligase: paaK (L63ED372_02223).
Step 2: Phenylacetyl-CoA <=> 2-(1,2-Epoxy-1,2-dihydrophenyl)acetyl-CoA. Phenylacetyl-CoA + Oxygen + NADPH + H+ <=> 2-(1,2-Epoxy-1,2-dihydrophenyl)acetyl-CoA + H2O + NADP+ (R09838, EC 1.14.13.149). Catalysed by ring-1,2-phenylacetyl-CoA epoxidase subunit PaaA: paaA (L63ED372_00329); ring-1,2-phenylacetyl-CoA epoxidase subunit PaaB: paaB (L63ED372_00328); ring-1,2-phenylacetyl-CoA epoxidase subunit PaaC: paaC (L63ED372_00327); ring-1,2-phenylacetyl-CoA epoxidase subunit PaaD: paaD (L63ED372_00326); ring-1,2-phenylacetyl-CoA epoxidase subunit PaaE: paaE (L63ED372_00325).
Step 3: 2-(1,2-Epoxy-1,2-dihydrophenyl)acetyl-CoA <=> 2-Oxepin-2(3H)-ylideneacetyl-CoA (R09837, EC 5.3.3.18). Catalysed by 2-(1,2-epoxy-1,2-dihydrophenyl)acetyl-CoA isomerase: paaG_4 (L63ED372_02225), paaG_5 (L63ED372_02969).
Step 4: 2-Oxepin-2(3H)-ylideneacetyl-CoA <=> 3-Oxo-5,6-dehydrosuberyl-CoA semialdehyde. 2-Oxepin-2(3H)-ylideneacetyl-CoA + H2O <=> 3-Oxo-5,6-dehydrosuberyl-CoA semialdehyde (R09836, EC 3.3.2.12). Catalysed by oxepin-CoA hydrolase / 3-oxo-5,6-dehydrosuberyl-CoA semialdehyde dehydrogenase: paaZ_1 (L63ED372_01177).
Step 5: 3-Oxo-5,6-dehydrosuberyl-CoA semialdehyde <=> 3-Oxo-5,6-dehydrosuberyl-CoA. 3-Oxo-5,6-dehydrosuberyl-CoA semialdehyde + NADP+ + H2O <=> 3-Oxo-5,6-dehydrosuberyl-CoA + NADPH + H+ (R09820, EC 1.2.1.91). Catalysed by oxepin-CoA hydrolase / 3-oxo-5,6-dehydrosuberyl-CoA semialdehyde dehydrogenase: paaZ_1.
Step 6: 3-Oxo-5,6-dehydrosuberyl-CoA <=> 5-Carboxy-2-pentenoyl-CoA. 3-Oxo-5,6-dehydrosuberyl-CoA + CoA <=> 5-Carboxy-2-pentenoyl-CoA + Acetyl-CoA (R09839, EC 2.3.1.223). Catalysed by 2-(1,2-epoxy-1,2-dihydrophenyl)acetyl-CoA isomerase: paaG_4, paaG_5.
Step 7: 5-Carboxy-2-pentenoyl-CoA <=> (3S)-3-Hydroxyadipyl-CoA. 5-Carboxy-2-pentenoyl-CoA + H2O <=> (3S)-3-Hydroxyadipyl-CoA (R06942, EC 4.2.1.17). Catalysed by 3-hydroxyacyl-CoA dehydrogenase / enoyl-CoA hydratase / 3-hydroxybutyryl-CoA epimerase: fadB_1.
Step 8: (3S)-3-Hydroxyadipyl-CoA <=> 3-Oxoadipyl-CoA. (3S)-3-Hydroxyadipyl-CoA + NAD+ <=> 3-Oxoadipyl-CoA + NADH + H+ (R06941, EC 1.1.1.157, 1.1.1.35). Catalysed by 3-hydroxybutyryl-CoA dehydrogenase: paaH (L63ED372_01668), mmgB (L63ED372_03224); 3-hydroxyacyl-CoA dehydrogenase / enoyl-CoA hydratase / 3-hydroxybutyryl-CoA epimerase: fadB_1.
Step 9: 3-Oxoadipyl-CoA <=> Succinyl-CoA. Succinyl-CoA + Acetyl-CoA <=> CoA + 3-Oxoadipyl-CoA (R00829, EC 2.3.1.16). Catalysed by acetyl-CoA acyltransferase: fadA_2.

Reaction sequence 56 (genes listed for only part of it)
Step 1: D-Glyceraldehyde 3-phosphate + Pyruvate <=> 1-Deoxy-D-xylulose 5-phosphate. Pyruvate + D-Glyceraldehyde 3-phosphate <=> 1-Deoxy-D-xylulose 5-phosphate + CO2 (R05636, EC 2.2.1.7). Catalysed by 1-deoxy-D-xylulose-5-phosphate synthase: dxs (L63ED372_00722).
Step 2: 1-Deoxy-D-xylulose 5-phosphate <=> 2-C-Methyl-D-erythritol 4-phosphate. 2-C-Methyl-D-erythritol 4-phosphate + NADP+ <=> 1-Deoxy-D-xylulose 5-phosphate + NADPH + H+ (R05688, EC 1.1.1.267). Catalysed by 1-deoxy-D-xylulose-5-phosphate reductoisomerase: dxr (L63ED372_01552).
Step 3: 2-C-Methyl-D-erythritol 4-phosphate <=> 4-(Cytidine 5'-diphospho)-2-C-methyl-D-erythritol. 2-C-Methyl-D-erythritol 4-phosphate + CTP <=> 4-(Cytidine 5'-diphospho)-2-C-methyl-D-erythritol + Diphosphate (R05633, EC 2.7.7.60). Catalysed by 2-C-methyl-D-erythritol 4-phosphate cytidylyltransferase: ispD (L63ED372_01100).
Step 4: 4-(Cytidine 5'-diphospho)-2-C-methyl-D-erythritol <=> 2-Phospho-4-(cytidine 5'-diphospho)-2-C-methyl-D-erythritol. 4-(Cytidine 5'-diphospho)-2-C-methyl-D-erythritol + ATP <=> 2-Phospho-4-(cytidine 5'-diphospho)-2-C-methyl-D-erythritol + ADP (R05634, EC 2.7.1.148). Catalysed by 4-diphosphocytidyl-2-C-methyl-D-erythritol kinase: ispE (L63ED372_02350).
Step 5: 2-Phospho-4-(cytidine 5'-diphospho)-2-C-methyl-D-erythritol <=> 2-C-Methyl-D-erythritol 2,4-cyclodiphosphate. 2-Phospho-4-(cytidine 5'-diphospho)-2-C-methyl-D-erythritol <=> 2-C-Methyl-D-erythritol 2,4-cyclodiphosphate + CMP (R05637, EC 4.6.1.12). Catalysed by 2-C-methyl-D-erythritol 2,4-cyclodiphosphate synthase: ispF (L63ED372_01101).
Step 6: 2-C-Methyl-D-erythritol 2,4-cyclodiphosphate <=> 1-Hydroxy-2-methyl-2-butenyl 4-diphosphate. 2-C-Methyl-D-erythritol 2,4-cyclodiphosphate + 2 Reduced ferredoxin <=> 1-Hydroxy-2-methyl-2-butenyl 4-diphosphate + H2O + 2 Oxidized ferredoxin (R08689, EC 1.17.7.1). Catalysed by (E)-4-hydroxy-3-methylbut-2-enyl-diphosphate synthase: ispG (L63ED372_01254). Alternatively: 1-Hydroxy-2-methyl-2-butenyl 4-diphosphate + H2O + Oxidized flavodoxin <=> 2-C-Methyl-D-erythritol 2,4-cyclodiphosphate + Reduced flavodoxin (R10859, EC 1.17.7.3). Catalysed by (E)-4-hydroxy-3-methylbut-2-enyl-diphosphate synthase: ispG.
Step 7: 1-Hydroxy-2-methyl-2-butenyl 4-diphosphate <=> Isopentenyl diphosphate. 1-Hydroxy-2-methyl-2-butenyl 4-diphosphate + 2 Reduced ferredoxin + 2 H+ <=> Isopentenyl diphosphate + 2 Oxidized ferredoxin + H2O (R05884, EC 1.17.7.4). Catalysed by 4-hydroxy-3-methylbut-2-en-1-yl diphosphate reductase: ispH (L63ED372_00694).
Step 8: Isopentenyl diphosphate <=> Dimethylallyl diphosphate. Reaction R01123. No gene is listed for this step.

Reaction sequence 57
Step 1: L-Glutamine <=> Carbamoyl phosphate. 2 ATP + L-Glutamine + HCO3- + H2O <=> 2 ADP + Orthophosphate + L-Glutamate + Carbamoyl phosphate (R00575, EC 6.3.5.5). Catalysed by carbamoyl-phosphate synthase large subunit: L63ED372_00128, carB (L63ED372_01542); carbamoyl-phosphate synthase small subunit: carA (L63ED372_01543).
Step 2: Carbamoyl phosphate <=> N-Carbamoyl-L-aspartate. Carbamoyl phosphate + L-Aspartate <=> Orthophosphate + N-Carbamoyl-L-aspartate (R01397, EC 2.1.3.2). Catalysed by aspartate carbamoyltransferase catalytic subunit: pyrB (L63ED372_02191).
Step 3: N-Carbamoyl-L-aspartate <=> (S)-Dihydroorotate. (S)-Dihydroorotate + H2O <=> N-Carbamoyl-L-aspartate (R01993, EC 3.5.2.3). Catalysed by dihydroorotase: pyrC_1 (L63ED372_00350), pyrC_2 (L63ED372_02190).
Step 4: (S)-Dihydroorotate <=> Orotate. (S)-Dihydroorotate + Quinone <=> Orotate + Hydroquinone (R01868, EC 1.3.5.2). Catalysed by dihydroorotate dehydrogenase: pyrD (L63ED372_01652).
Step 5: Orotate + 5-Phospho-alpha-D-ribose 1-diphosphate <=> Orotidine 5'-phosphate. Orotidine 5'-phosphate + Diphosphate <=> Orotate + 5-Phospho-alpha-D-ribose 1-diphosphate (R01870, EC 2.4.2.10). Catalysed by orotate phosphoribosyltransferase: pyrE_2 (L63ED372_02793).
Step 6: Orotidine 5'-phosphate <=> UMP. Orotidine 5'-phosphate <=> UMP + CO2 (R00965, EC 4.1.1.23). Catalysed by orotidine-5'-phosphate decarboxylase: L63ED372_02310.

Reaction sequence 58 (genes listed for only part of it)
Step 1: L-Leucine <=> 4-Methyl-2-oxopentanoate. L-Leucine + 2-Oxoglutarate <=> 4-Methyl-2-oxopentanoate + L-Glutamate (R01090, EC 2.6.1.42). Catalysed by branched-chain amino acid aminotransferase: ilvE.
Step 2: 4-Methyl-2-oxopentanoate + Enzyme N6-(lipoyl)lysine => [Dihydrolipoyllysine-residue (2-methylpropanoyl)transferase] S-(3-methylbutanoyl)dihydrolipoyllysine. Reaction R07601 then R07602. No gene is listed for this step.
Step 3: [Dihydrolipoyllysine-residue (2-methylpropanoyl)transferase] S-(3-methylbutanoyl)dihydrolipoyllysine <=> 3-Methylbutanoyl-CoA + Enzyme N6-(dihydrolipoyl)lysine. Reaction R04097. No gene is listed for this step.
Step 4: Enzyme N6-(dihydrolipoyl)lysine <=> Enzyme N6-(lipoyl)lysine. Reaction R07618 (lpdA, lpd), as in step 6 of reaction sequence 6.
Step 5: From the product of step 3: 3-Methylbutanoyl-CoA <=> 3-Methylcrotonyl-CoA. 3-Methylbutanoyl-CoA + FAD <=> 3-Methylcrotonyl-CoA + FADH2 (R04095, EC 1.3.8.4, 1.3.8.7). Catalysed by acyl-CoA dehydrogenase: acdA_2, acdA_4, bbsG_1, bbsG_2, mmgC_7; isovaleryl-CoA dehydrogenase: acdA_6 (L63ED372_03167).
Step 6: 3-Methylcrotonyl-CoA <=> 3-Methylglutaconyl-CoA. ATP + 3-Methylcrotonyl-CoA + HCO3- <=> ADP + Orthophosphate + 3-Methylglutaconyl-CoA (R04138, EC 6.4.1.4). Catalysed by 3-methylcrotonyl-CoA carboxylase alpha subunit: accA1_3 (L63ED372_03185); 3-methylcrotonyl-CoA carboxylase beta subunit: L63ED372_03180.
Step 7: 3-Methylglutaconyl-CoA <=> (S)-3-Hydroxy-3-methylglutaryl-CoA. (S)-3-Hydroxy-3-methylglutaryl-CoA <=> 3-Methylglutaconyl-CoA + H2O (R02085, EC 4.2.1.18). Catalysed by methylglutaconyl-CoA hydratase: menB (L63ED372_03184).
Step 8: (S)-3-Hydroxy-3-methylglutaryl-CoA <=> Acetoacetate. (S)-3-Hydroxy-3-methylglutaryl-CoA <=> Acetyl-CoA + Acetoacetate (R01360, EC 4.1.3.4). Catalysed by hydroxymethylglutaryl-CoA lyase: yngG_1 (L63ED372_00077), yngG_2 (L63ED372_03187).

Reaction sequence 59 (genes listed for only part of it)
Step 1: GTP <=> Formamidopyrimidine nucleoside triphosphate. Reaction R00428 (folE), as in step 1 of reaction sequence 4.
Step 2: Formamidopyrimidine nucleoside triphosphate <=> 2,5-Diaminopyrimidine nucleoside triphosphate. Reaction R05046 (folE), as in step 2 of reaction sequence 4.
Step 3: 2,5-Diaminopyrimidine nucleoside triphosphate <=> 2,5-Diamino-6-(5'-triphosphoryl-3',4'-trihydroxy-2'-oxopentyl)-amino-4-oxopyrimidine. Reaction R05048 (folE), as in step 3 of reaction sequence 4.
Step 4: 2,5-Diamino-6-(5'-triphosphoryl-3',4'-trihydroxy-2'-oxopentyl)-amino-4-oxopyrimidine <=> 7,8-Dihydroneopterin 3'-triphosphate. Reaction R04639 (folE), as in step 4 of reaction sequence 4.
Step 5: 7,8-Dihydroneopterin 3'-triphosphate <=> 6-Carboxy-5,6,7,8-tetrahydropterin. Reaction R09959. No gene is listed for this step.
Step 6: 6-Carboxy-5,6,7,8-tetrahydropterin <=> 7-Carboxy-7-carbaguanine. Reaction R10002. No gene is listed for this step.
Step 7: 7-Carboxy-7-carbaguanine <=> 7-Cyano-7-carbaguanine. 2 ATP + Ammonia + 7-Carboxy-7-carbaguanine <=> 2 AMP + 2 Diphosphate + 7-Cyano-7-carbaguanine (R09978, EC 6.3.4.20). Catalysed by 7-cyano-7-deazaguanine synthase: queC (L63ED372_02909).
Step 8: 7-Cyano-7-carbaguanine <=> 7-Aminomethyl-7-carbaguanine. 7-Aminomethyl-7-carbaguanine + 2 NADP+ <=> 7-Cyano-7-carbaguanine + 2 NADPH + 2 H+ (R07605, EC 1.7.1.13). Catalysed by 7-cyano-7-deazaguanine reductase: queF (L63ED372_02076).

Reaction sequence 60 (genes listed for only part of it)
Step 1: Chorismate <=> 4-Hydroxybenzoate. Reaction R01302. No gene is listed for this step.
Step 2: 4-Hydroxybenzoate + all-trans-Polyprenyl diphosphate <=> 4-Hydroxy-3-polyprenylbenzoate. all-trans-Polyprenyl diphosphate + 4-Hydroxybenzoate <=> 4-Hydroxy-3-polyprenylbenzoate + Diphosphate (R05000, EC 2.5.1.39). Catalysed by 4-hydroxybenzoate polyprenyltransferase: ubiA (L63ED372_03076).
Step 3: 4-Hydroxy-3-polyprenylbenzoate <=> 2-Polyprenylphenol. Reaction R04985. No gene is listed for this step.
Step 4: 2-Polyprenylphenol <=> 2-Polyprenyl-6-hydroxyphenol. Reaction R08768. No gene is listed for this step.
Step 5: 2-Polyprenyl-6-hydroxyphenol <=> 2-Polyprenyl-6-methoxyphenol. 2-Polyprenyl-6-hydroxyphenol + S-Adenosyl-L-methionine <=> 2-Polyprenyl-6-methoxyphenol + S-Adenosyl-L-homocysteine (R08769, EC 2.1.1.222). Catalysed by 2-polyprenyl-6-hydroxyphenyl methylase / 3-demethylubiquinone-9 3-methyltransferase: ubiG (L63ED372_00856).
Step 6: 2-Polyprenyl-6-methoxyphenol <=> 2-Methoxy-6-all-trans-polyprenyl-1,4-benzoquinol. Reaction R12658. No gene is listed for this step.
Step 7: 2-Methoxy-6-all-trans-polyprenyl-1,4-benzoquinol <=> 5-Methoxy-2-methyl-3-(all-trans-polyprenyl)benzene-1,4-diol. S-Adenosyl-L-methionine + 2-Methoxy-6-all-trans-polyprenyl-1,4-benzoquinol <=> S-Adenosyl-L-homocysteine + 5-Methoxy-2-methyl-3-(all-trans-polyprenyl)benzene-1,4-diol (R09737, EC 2.1.1.201). Catalysed by demethylmenaquinone methyltransferase / 2-methoxy-6-polyprenyl-1,4-benzoquinol methylase: ubiE (L63ED372_02530).
Step 8: 5-Methoxy-2-methyl-3-(all-trans-polyprenyl)benzene-1,4-diol <=> 3-Demethylubiquinol. 5-Methoxy-2-methyl-3-(all-trans-polyprenyl)benzene-1,4-diol + Reduced acceptor + Oxygen <=> 3-Demethylubiquinol + Acceptor + H2O (R12067, EC 1.14.99.60). Catalysed by 3-demethoxyubiquinol 3-hydroxylase: coq7_1 (L63ED372_00267), coq7_2 (L63ED372_00529).
Step 9: 3-Demethylubiquinol <=> Ubiquinol. S-Adenosyl-L-methionine + 3-Demethylubiquinol <=> S-Adenosyl-L-homocysteine + Ubiquinol (R12657, EC 2.1.1.64). Catalysed by 2-polyprenyl-6-hydroxyphenyl methylase / 3-demethylubiquinone-9 3-methyltransferase: ubiG.

Reaction sequence 61 (genes listed for only part of it)
Step 1: D-Erythrose 4-phosphate <=> 4-Phospho-D-erythronate. Reaction R01825. No gene is listed for this step.
Step 2: 4-Phospho-D-erythronate <=> 2-Oxo-3-hydroxy-4-phosphobutanoate. Reaction R04210. No gene is listed for this step.
Step 3: 2-Oxo-3-hydroxy-4-phosphobutanoate <=> O-Phospho-4-hydroxy-L-threonine. O-Phospho-4-hydroxy-L-threonine + 2-Oxoglutarate <=> 2-Oxo-3-hydroxy-4-phosphobutanoate + L-Glutamate (R05085, EC 2.6.1.52). Catalysed by phosphoserine aminotransferase: serC_1, serC_2.
Step 4: O-Phospho-4-hydroxy-L-threonine <=> 2-Amino-3-oxo-4-phosphonooxybutyrate. O-Phospho-4-hydroxy-L-threonine + NAD+ <=> 2-Amino-3-oxo-4-phosphonooxybutyrate + NADH + H+ (R05681, EC 1.1.1.262). Catalysed by 4-hydroxythreonine-4-phosphate dehydrogenase: pdxA2_1 (L63ED372_01116), pdxA2_2 (L63ED372_02573).
Step 5: 2-Amino-3-oxo-4-phosphonooxybutyrate <=> 3-Amino-2-oxopropyl phosphate. 2-Amino-3-oxo-4-phosphonooxybutyrate <=> 3-Amino-2-oxopropyl phosphate + CO2 (R07406, EC 1.1.1.262). Catalysed by 4-hydroxythreonine-4-phosphate dehydrogenase: pdxA2_1, pdxA2_2.
Step 6: 3-Amino-2-oxopropyl phosphate <=> Pyridoxine phosphate. 3-Amino-2-oxopropyl phosphate + 1-Deoxy-D-xylulose 5-phosphate <=> Pyridoxine phosphate + Orthophosphate + 2 H2O (R05838, EC 2.6.99.2). Catalysed by pyridoxine 5-phosphate synthase: pdxJ (L63ED372_00827).
Step 7: Pyridoxine phosphate <=> Pyridoxal phosphate. Pyridoxine phosphate + Oxygen <=> Hydrogen peroxide + Pyridoxal phosphate (R00278, EC 1.4.3.5). Catalysed by pyridoxamine 5'-phosphate oxidase: pdxH (L63ED372_00908), L63ED372_01129.

Name of this pathway: Metabolic pathways - Limnohabitans sp. 63ED37-2
KEGG pathway lih01100
